CP061848 (sDiegoMart/coralme): Transport, Outer Membrane Porin
Organism: an organism or community that the file does not name
113 reactions and 6 genes.
The model file names no subsystems; reactions are grouped by the subsystem or pathway that their identifiers have in BiGG, VMH, KEGG or MetaCyc, so a group may be only a fragment of its pathway.

1. 4-aminobutyrate transport via diffusion (extracellular to periplasm)
   4-Aminobutanoate [extracellular space] <-> 4-Aminobutanoate [periplasm]

2. Cisaconitat transport via diffusion extracellular to periplasm
   Cis-Aconitate [extracellular space] <-> Cis-Aconitate [periplasm]
   Genes: G_PA14_54520

3. Acetate transport via diffusion (extracellular to periplasm)
   Acetate [extracellular space] <-> Acetate [periplasm]

4. Adenine transport via diffusion (extracellular to periplasm)
   Adenine [extracellular space] <-> Adenine [periplasm]

5. Alpha-ketoglutarate transport via diffusion (extracellular to periplasm)
   2-Oxoglutarate [extracellular space] <-> 2-Oxoglutarate [periplasm]

6. L-alanine transport via diffusion (extracellular to periplasm)
   L-Alanine [extracellular space] <-> L-Alanine [periplasm]

7. Allantoin transport via diffusion (extracellular to periplasm)
   Allantoin [extracellular space] <-> Allantoin [periplasm]

8. L-arabinose transport via diffusion (extracellular to periplasm)
   L-Arabinose [extracellular space] <-> L-Arabinose [periplasm]

9. L-aspartate transport via diffusion (extracellular to periplasm)
   L-Aspartate [extracellular space] <-> L-Aspartate [periplasm]

10. Calcium (Ca+2) transport via diffusion (extracellular to periplasm), EC 3.6.3.8
   Calcium [extracellular space] <-> Calcium [periplasm]

11. Cadmium (Cd+2) transport via diffusion (extracellular to periplasm)
   Cadmium [extracellular space] <-> Cadmium [periplasm]

12. Citrate transport via diffusion (extracellular to periplasm)
   Citrate [extracellular space] <-> Citrate [periplasm]
   Genes: G_PA14_54520

13. Chloride (Cl-1) transport via diffusion (extracellular to periplasm)
   Chloride [extracellular space] <-> Chloride [periplasm]

14. Chloramphenicol transport via diffusion (extracellular to periplasm)
   Chloramphenicol [extracellular space] <-> Chloramphenicol [periplasm]

15. CO2 transport via diffusion (extracellular to periplasm)
   CO2 [extracellular space] <-> CO2 [periplasm]
   Genes: G_PA_s0001

16. Cobalt (Co+2) transport via diffusion (extracellular to periplasm)
   Co2+ [extracellular space] <-> Co2+ [periplasm]

17. L-carnitine transport via diffusion (extracellular to periplasm)
   L-Carnitine [extracellular space] <-> L-Carnitine [periplasm]

18. Cytosine transport via diffusion (extracellular to periplasm)
   Cytosine [extracellular space] <-> Cytosine [periplasm]

19. Copper (Cu+2) transport via diffusion (extracellular to periplasm)
   Cu2+ [extracellular space] <-> Cu2+ [periplasm]

20. Copper (Cu+1) transport via diffusion (extracellular to periplasm)
   Cu+ [extracellular space] <-> Cu+ [periplasm]

21. D-lactate transport via diffusion (extracellular to periplasm)
   D-Lactate [extracellular space] <-> D-Lactate [periplasm]

22. Ethanolamine transport via diffusion (extracellular)
   Ethanolamine [extracellular space] <-> Ethanolamine [periplasm]

23. Ethanol transport via diffusion (extracellular to periplasm)
   Ethanol [extracellular space] <-> Ethanol [periplasm]

24. Iron (II) transport via diffusion (extracellular to periplasm)
   Fe2+ [extracellular space] <-> Fe2+ [periplasm]

25. Formate transport via diffusion (extracellular to periplasm)
   Formate [extracellular space] <-> Formate [periplasm]

26. Fumarate transport via diffusion (extracellular to periplasm)
   Fumarate [extracellular space] <-> Fumarate [periplasm]

27. Glycero-3-phosphocholine transport via diffusion (extracellular to periplasm)
   Sn-Glycero-3-phosphocholine [extracellular space] <-> Sn-Glycero-3-phosphocholine [periplasm]

28. Glycero-3-phospho-1-inositol transport via diffusion (extracellular to periplasm)
   Sn-Glycero-3-phospho-1-inositol [extracellular space] <-> Sn-Glycero-3-phospho-1-inositol [periplasm]

29. Glycerophosphserine transport via diffusion (extracellular to periplasm)
   Glycerophosphoserine [extracellular space] <-> Glycerophosphoserine [periplasm]

30. D-galactonate transport via diffusion (extracellular to periplasm)
   D-Galactonate [extracellular space] <-> D-Galactonate [periplasm]

31. D-galactarte transport via diffusion (extracellular to periplasm)
   D-Galactarate [extracellular space] <-> D-Galactarate [periplasm]

32. D-galacturonate transport via diffusion (extracellular to periplasm)
   D-Galacturonate [extracellular space] <-> D-Galacturonate [periplasm]

33. D-glucarate transport via diffusion (extracellular to periplasm)
   D-Glucarate [extracellular space] <-> D-Glucarate [periplasm]

34. Glucose transport via diffusion (extracellular to periplasm)
   D-Glucose [extracellular space] <-> D-Glucose [periplasm]
   Genes: G_PA14_23030

35. D-glucuronat transport via diffusion (extracellular to periplasm)
   D-Glucuronate [extracellular space] <-> D-Glucuronate [periplasm]

36. Glyceraldehyde transport via diffusion (extracellular to periplasm)
   D-Glyceraldehyde [extracellular space] <-> D-Glyceraldehyde [periplasm]

37. Glycine betaine transport via diffusion (extracellular to periplasm)
   Glycine betaine [extracellular space] <-> Glycine betaine [periplasm]

38. Glycerol-2-phosphate transport via diffusion (extracellular to periplasm)
   Glycerol 2-phosphate [extracellular space] <-> Glycerol 2-phosphate [periplasm]

39. Glycerol transport via diffusion (extracellular to periplasm)
   Glycerol [extracellular space] <-> Glycerol [periplasm]
   Genes: G_PA14_23030

40. H2O transport via diffusion (extracellular to periplasm)
   H2O [extracellular space] <-> H2O [periplasm]
   Genes: G_PA_s0001

41. Hydrogen transport via diffusion (extracellular to periplasm)
   H2 [extracellular space] <-> H2 [periplasm]

42. Mercury (Hg+2) transport via diffusion (extracellular to periplasm)
   Hg2+ [extracellular space] <-> Hg2+ [periplasm]

43. L-histidine transport via diffusion (extracellular to periplasm)
   L-Histidine [extracellular space] <-> L-Histidine [periplasm]
   Genes: G_PA14_02020

44. L-homoserine transport via diffusion (extracellular to periplasm)
   L-Homoserine [extracellular space] <-> L-Homoserine [periplasm]

45. Proton transport via diffusion (extracellular to periplasm)
   H+ [extracellular space] <-> H+ [periplasm]

46. Hypoxanthine transport via diffusion (extracellular to periplasm)
   Hypoxanthine [extracellular space] <-> Hypoxanthine [periplasm]

47. Citrate transport via diffusion extracellular to periplasm
   Isocitrate [extracellular space] <-> Isocitrate [periplasm]
   Genes: G_PA14_54520

48. L-isoleucine transport via diffusion (extracellular to periplasm)
   L-Isoleucine [extracellular space] <-> L-Isoleucine [periplasm]

49. Inositol transport via diffusion (extracellular to periplasm)
   Myo-Inositol [extracellular space] <-> Myo-Inositol [periplasm]

50. Potassium transport via diffusion (extracellular to periplasm)
   Potassium [extracellular space] <-> Potassium [periplasm]

51. L-leucine transport via diffusion (extracellular to periplasm)
   L-Leucine [extracellular space] <-> L-Leucine [periplasm]

52. L-lactate transport via diffusion (extracellular to periplasm)
   L-Lactate [extracellular space] <-> L-Lactate [periplasm]

53. Malate transport via diffusion (extracellular to periplasm)
   L-Malate [extracellular space] <-> L-Malate [periplasm]

54. Methanol transport via diffusion (extracellular to periplasm)
   Methanol [extracellular space] <-> Methanol [periplasm]
   Genes: G_PA_s0001

55. Magnesium (Mg+2) transport via diffusion (extracellular to periplasm)
   Magnesium [extracellular space] <-> Magnesium [periplasm]

56. Manganese (Mn+2) transport via diffusion (extracellular to periplasm)
   Mn2+ [extracellular space] <-> Mn2+ [periplasm]

57. Molybdate transport via diffusion (extracellular to periplasm)
   Molybdate [extracellular space] <-> Molybdate [periplasm]

58. Sodium transport via diffusion (extracellular to periplasm)
   Sodium [extracellular space] <-> Sodium [periplasm]

59. Ammonia transport via diffusion (extracellular to periplasm)
   Ammonium [extracellular space] <-> Ammonium [periplasm]

60. Nickel transport via diffusion (extracellular to periplasm)
   Nickel [extracellular space] <-> Nickel [periplasm]

61. Nitrite transport via diffusion (extracellular to periplasm)
   Nitrite [extracellular space] <-> Nitrite [periplasm]

62. Nitric oxide transport via diffusion (extracellular to periplasm)
   Nitric oxide [extracellular space] <-> Nitric oxide [periplasm]

63. Oxaloacetate transport via diffusion extracellular to periplasm, EC 5.3.2.2
   Oxaloacetate [extracellular space] <-> Oxaloacetate [periplasm]

64. Orotate transport via diffusion (extracellular to periplasm)
   Orotate [extracellular space] <-> Orotate [periplasm]

65. L-phenylalanine transport via diffusion (extracellular to periplasm)
   L-Phenylalanine [extracellular space] <-> L-Phenylalanine [periplasm]

66. Phosphate transport via diffusion (extracellular to periplasm)
   Phosphate [extracellular space] <-> Phosphate [periplasm]
   Genes: G_PA14_21620

67. Propionate transport via diffusion
   Propionate (n-C3:0) [extracellular space] <-> Propionate (n-C3:0) [periplasm]

68. 3-phenylpropionate transport via diffusion (extracellular to periplasm)
   Phenylpropanoate [extracellular space] <-> Phenylpropanoate [periplasm]

69. Phosphonate transport via diffusion (extracellular to periplasm)
   Phosphonate [extracellular space] <-> Phosphonate [periplasm]

70. L-proline transport via diffusion (extracellular to periplasm)
   L-Proline [extracellular space] <-> L-Proline [periplasm]
   Genes: G_PA14_29220

71. Pyruvate transport via diffusion (extracellular to periplasm)
   Pyruvate [extracellular space] <-> Pyruvate [periplasm]

72. Ribose transport via diffusion (extracellular to periplasm)
   D-Ribose [extracellular space] <-> D-Ribose [periplasm]

73. Sulfite transport via diffusion (extracellular to periplasm)
   Sulfite [extracellular space] <-> Sulfite [periplasm]

74. Sulfate transport via diffusion (extracellular to periplasm)
   Sulfate [extracellular space] <-> Sulfate [periplasm]

75. Succinate transport via diffusion (extracellular to periplasm)
   Succinate [extracellular space] <-> Succinate [periplasm]

76. D-tartrate transport via diffusion (extracellular to periplasm)
   D-tartrate [extracellular space] <-> D-tartrate [periplasm]

77. L-tryptophan transport via diffusion (extracellular to periplasm)
   L-Tryptophan [extracellular space] <-> L-Tryptophan [periplasm]

78. Thiosulfate transport via diffusion (extracellular to periplasm)
   Thiosulfate [extracellular space] <-> Thiosulfate [periplasm]

79. Tetracycline transport via diffusion (extracellular to periplasm)
   Tetracycline [extracellular space] <-> Tetracycline [periplasm]

80. Urea transport via diffusion (extracellular to periplasm)
   Urea [extracellular space] <-> Urea [periplasm]

81. L-valine transport via diffusion (extracellular to periplasm)
   L-Valine [extracellular space] <-> L-Valine [periplasm]

82. Xanthine transport via diffusion (extracellular to periplasm)
   Xanthine [extracellular space] <-> Xanthine [periplasm]

83. Zinc (Zn+2) transport via diffusion (extracellular to periplasm)
   Zinc [extracellular space] <-> Zinc [periplasm]

84. L-asparagine transport via diffusion (extracellular to periplasm)
   L-Asparagine [extracellular space] <-> L-Asparagine [periplasm]

85. Arsenite transport via diffusion (extracellular to periplasm)
   Arsenite [extracellular space] <-> Arsenite [periplasm]

86. L-glutamine transport via diffusion (extracellular to periplasm)
   L-Glutamine [extracellular space] <-> L-Glutamine [periplasm]

87. D-Malate transport via diffusion (extracellular to periplasm)
   D-Malate [extracellular space] <-> D-Malate [periplasm]

88. Deoxyinosine transport via diffusion (extracellular to periplasm)
   Deoxyinosine [extracellular space] <-> Deoxyinosine [periplasm]

89. Cytidine transport via diffusion (extracellular to periplasm)
   Cytidine [extracellular space] <-> Cytidine [periplasm]

90. Thiamine transport via diffusion (extracellular to periplasm)
   Thiamin [extracellular space] <-> Thiamin [periplasm]

91. Deoxyguanosine transport via diffusion (extracellular to periplasm)
   Deoxyguanosine [extracellular space] <-> Deoxyguanosine [periplasm]

92. L-ascorbate transport via diffusion (extracellular to periplasm)
   L-Ascorbate [extracellular space] <-> L-Ascorbate [periplasm]

93. D-gluconate transport via diffusion (extracellular to periplasm)
   D-Gluconate [extracellular space] <-> D-Gluconate [periplasm]

94. H2s transport via diffusion (extracellular to periplasm)
   Hydrogen sulfide [extracellular space] <-> Hydrogen sulfide [periplasm]

95. L-methionine transport via diffusion (extracellular to periplasm)
   L-Methionine [extracellular space] <-> L-Methionine [periplasm]

96. Uracil transport via diffusion (extracellular to periplasm)
   Uracil [extracellular space] <-> Uracil [periplasm]

97. Shikimate transport via diffusion (extracellular to periplasm)
   Shikimate [extracellular space] <-> Shikimate [periplasm]

98. D-methionine transport via diffusion (extracellular to periplasm)
   D-Methionine [extracellular space] <-> D-Methionine [periplasm]

99. Oxygen transport via diffusion (extracellular to periplasm)
   O2 [extracellular space] <-> O2 [periplasm]
   Genes: G_PA_s0001

100. L-serine transport via diffusion (extracellular to periplasm)
   L-Serine [extracellular space] <-> L-Serine [periplasm]

101. Ornithine transport via diffusion (extracellular to periplasm)
   Ornithine [extracellular space] <-> Ornithine [periplasm]

102. Butyrate transport via diffusion (extracellular to periplasm)
   Butyrate (n-C4:0) [extracellular space] <-> Butyrate (n-C4:0) [periplasm]

103. D-Alanine transport via diffusion (extracellular to periplasm)
   D-Alanine [extracellular space] <-> D-Alanine [periplasm]

104. Nitrate transport via diffusion (extracellular to periplasm)
   Nitrate [extracellular space] <-> Nitrate [periplasm]

105. Glycolate transport via diffusion (extracellular to periplasm)
   Glycolate [periplasm] -> Glycolate [extracellular space]

106. Hydrogen peroxide transport via diffusion (external)
   H2O2 [extracellular space] <-> Hydrogen peroxide [periplasm]

107. Tyramine transport via diffusion (extracellular to periplasm)
   Tyramine [extracellular space] <-> Tyramine [periplasm]

108. Acetoacetate transport via diffusion (extracellular to periplasm)
   Acetoacetate [extracellular space] <-> Acetoacetate [periplasm]

109. Beta-alanine transport via diffusion (extracellular to periplasm)
   Beta-Alanine [extracellular space] <-> Beta-Alanine [periplasm]

110. D-fructose transport via diffusion (extracellular to periplasm)
   D-Fructose [extracellular space] <-> D-Fructose [periplasm]
   Genes: G_PA14_23030 or G_PA14_23030

111. Putrescine transport via diffusion (extracellular to periplasm)
   Putrescine [extracellular space] <-> Putrescine [periplasm]

112. Spermidine transport via diffusion (extracellular to periplasm)
   Spermidine [extracellular space] <-> Spermidine [periplasm]

113. Sucrose transport transport via diffusion (extracellular to periplasm)
   Sucrose [extracellular space] <-> Sucrose [periplasm]

Genes: G_PA14_54520, G_PA_s0001, G_PA14_23030, G_PA14_02020, G_PA14_21620, G_PA14_29220